Pathway: Fatty acid degradation - Novosphingobium sp. BL-52-GroH
KEGG pathway novb00071
Organism: Novosphingobium sp. BL-52-GroH (Prokaryotes > Bacteria > Alphaproteobacteria > Novosphingobium)
Derived from the reference map by orthology, which does not show that the pathway is active here.
Only part of this genome's gene assignments is listed here.
Class: Metabolism > Lipid metabolism

Reactions:
Palmitoyl-CoA => trans-Hexadec-2-enoyl-CoA. Palmitoyl-CoA + FAD <=> trans-Hexadec-2-enoyl-CoA + FADH2 (R01279, EC 1.3.8.7). Catalysed by acyl-CoA dehydrogenase: ACFFDA_02610.
Tetradecanoyl-CoA => trans-Tetradec-2-enoyl-CoA. Tetradecanoyl-CoA + FAD <=> trans-Tetradec-2-enoyl-CoA + FADH2 (R03990, EC 1.3.8.7). Catalysed by acyl-CoA dehydrogenase: ACFFDA_02610.
Lauroyl-CoA => 2-trans-Dodecenoyl-CoA. Lauroyl-CoA + FAD <=> 2-trans-Dodecenoyl-CoA + FADH2 (R03857, EC 1.3.8.7). Catalysed by acyl-CoA dehydrogenase: ACFFDA_02610.
Decanoyl-CoA => trans-Dec-2-enoyl-CoA. Decanoyl-CoA + FAD <=> trans-Dec-2-enoyl-CoA + FADH2 (R04754, EC 1.3.8.7). Catalysed by acyl-CoA dehydrogenase: ACFFDA_02610.
Octanoyl-CoA => trans-Oct-2-enoyl-CoA. Octanoyl-CoA + FAD <=> trans-Oct-2-enoyl-CoA + FADH2 (R03777, EC 1.3.8.7). Catalysed by acyl-CoA dehydrogenase: ACFFDA_02610.
Hexanoyl-CoA => trans-Hex-2-enoyl-CoA. Hexanoyl-CoA + FAD <=> trans-Hex-2-enoyl-CoA + FADH2 (R04751, EC 1.3.8.7). Catalysed by acyl-CoA dehydrogenase: ACFFDA_02610.
3-Oxohexanoyl-CoA <=> Butanoyl-CoA + Acetyl-CoA. Acetyl-CoA + Butanoyl-CoA <=> CoA + 3-Oxohexanoyl-CoA (R01177, EC 2.3.1.9). Catalysed by acetyl-CoA C-acetyltransferase: ACFFDA_04685, bktB (ACFFDA_05485).
Butanoyl-CoA => Crotonoyl-CoA. Butanoyl-CoA + FAD <=> FADH2 + Crotonoyl-CoA (R01175, EC 1.3.8.7). Catalysed by acyl-CoA dehydrogenase: ACFFDA_02610.
Acetoacetyl-CoA <=> Acetyl-CoA. 2 Acetyl-CoA <=> CoA + Acetoacetyl-CoA (R00238, EC 2.3.1.9). Catalysed by acetyl-CoA C-acetyltransferase: ACFFDA_04685, bktB.
Primary alcohol <=> Aldehyde. Primary alcohol + NAD+ <=> Aldehyde + NADH + H+ (R00623, EC 1.1.1.1). Catalysed by S-(hydroxymethyl)glutathione dehydrogenase / alcohol dehydrogenase: ACFFDA_04260.
Aldehyde <=> Fatty acid. Aldehyde + NAD+ + H2O <=> Fatty acid + NADH + H+ (R00631, EC 1.2.1.3). Catalysed by aldehyde dehydrogenase (NAD+): ACFFDA_08310, ACFFDA_13145, ACFFDA_24150.
Oxidized rubredoxin => Reduced rubredoxin. 2 Reduced rubredoxin + NAD+ + H+ <=> 2 Oxidized rubredoxin + NADH (R02000, EC 1.18.1.3). Catalysed by 3-phenylpropionate/trans-cinnamate dioxygenase ferredoxin reductase component: ACFFDA_23440.

Modules complete in this genome:
beta-Oxidation (M00087)
